One subsystem of AGORA2 Cronobacter sakazakii 701, a genome-scale metabolic model of Cronobacter sakazakii 701, version 2.01: 3 reactions and 8 genes.

reaction | equation | compartment | EC | gene rule | PMID
2-Dehydro-3-deoxy-L-arabinonate hydro-lyase | 2-Dehydro-3-deoxy-L-pentonate -> 2,5-Dioxopentanoate + H2O | cytosol | 4.2.1.43 | gmd [WP_004386768.1] or BN129_RS13860 | -
galactarate dehydratase | D-Galactarate -> 5-Dehydro-4-deoxy-D-glucarate + H2O | cytosol | 4.2.1.42 | BN129_RS12020 or WP_015386515.1 or BN129_RS00245 or BN129_RS13785 or WP_052537307.1 | -
L-Gulono-1,4-lactone lactonohydrolase | L-gulono-1,4-lactone + H2O <-> L-gulonate + H+ | cytosol | - | arfB [WP_004385443.1] | -

Subsystem: Ascorbate and aldarate metabolism